One subsystem of A3R16 (sirno/niche_expansion_data), a genome-scale metabolic model of an organism or community that the file does not name: 15 reactions and 6 genes.
The model file names no subsystems; reactions are grouped by the subsystem or pathway that their identifiers have in BiGG, VMH, KEGG or MetaCyc, so a group may be only a fragment of its pathway.

reaction | equation | compartment | EC | gene rule | PMID
Fatty acid biosynthesis (n-C10:0) | Acetoacetyl-ACP + 11 H+ + 3 Malonyl-[acyl-carrier protein] + 8 NADPH -> 3 Acyl carrier protein + 3 CO2 + Decanoyl-ACP (n-C10:0ACP) + 4 H2O + 8 NADP+ | cytosol | - | SEED_fig_6666666_304718_peg_659 or (SEED_fig_6666666_304718_peg_327 and SEED_fig_6666666_304718_peg_659) | -
Fatty acid biosynthesis (n-C12:0) | Decanoyl-ACP (n-C10:0ACP) + 3 H+ + Malonyl-[acyl-carrier protein] + 2 NADPH -> Acyl carrier protein + CO2 + Dodecanoyl-ACP (n-C12:0ACP) + H2O + 2 NADP+ | cytosol | - | SEED_fig_6666666_304718_peg_659 or (SEED_fig_6666666_304718_peg_327 and SEED_fig_6666666_304718_peg_659) | -
Fatty acid biosynthesis (n-C14:0) | Dodecanoyl-ACP (n-C12:0ACP) + 3 H+ + Malonyl-[acyl-carrier protein] + 2 NADPH -> Acyl carrier protein + CO2 + H2O + Myristoyl-ACP (n-C14:0ACP) + 2 NADP+ | cytosol | - | SEED_fig_6666666_304718_peg_659 or (SEED_fig_6666666_304718_peg_327 and SEED_fig_6666666_304718_peg_659) | -
Fatty acid biosynthesis (n-C16:0) | 3 H+ + Malonyl-[acyl-carrier protein] + Myristoyl-ACP (n-C14:0ACP) + 2 NADPH -> Acyl carrier protein + CO2 + H2O + 2 NADP+ + Palmitoyl-ACP (n-C16:0ACP) | cytosol | - | SEED_fig_6666666_304718_peg_659 or (SEED_fig_6666666_304718_peg_327 and SEED_fig_6666666_304718_peg_659) | -
Fatty acid biosynthesis (n-C18:0) | 3 H+ + Malonyl-[acyl-carrier protein] + 2 NADPH + Palmitoyl-ACP (n-C16:0ACP) -> Acyl carrier protein + CO2 + H2O + 2 NADP+ + Octadecanoyl-ACP (n-C18:0ACP) | cytosol | - | SEED_fig_6666666_304718_peg_659 or (SEED_fig_6666666_304718_peg_327 and SEED_fig_6666666_304718_peg_659) | -
Fatty acid biosynthesis (n-C20:0) | 3 H+ + Malonyl-[acyl-carrier protein] + 2 NADPH + Octadecanoyl-ACP (n-C18:0ACP) -> Acyl carrier protein + CO2 + H2O + 2 NADP+ + Eicosanoyl-ACP (n-C20:0) | cytosol | - | SEED_fig_6666666_304718_peg_659 or (SEED_fig_6666666_304718_peg_327 and SEED_fig_6666666_304718_peg_659) | -
Fatty acid biosynthesis (n-C18:1) | 2 H+ + Malonyl-[acyl-carrier protein] + NADPH + Palmitoyl-ACP (n-C16:0ACP) -> Acyl carrier protein + CO2 + H2O + NADP+ + Cis-octadec-11-enoyl-[acyl-carrier protein] (n-C18:1) | cytosol | - | SEED_fig_6666666_304718_peg_659 or (SEED_fig_6666666_304718_peg_327 and SEED_fig_6666666_304718_peg_659) | -
KAS HP2 | 2 H+ + Malonyl-[acyl-carrier protein] + NADPH + Palmitoyl-ACP (n-C16:0ACP) -> (R)-3-Hydroxyoctadecanoyl-[acyl-carrier protein] + Acyl carrier protein + CO2 + NADP+ | cytosol | - | SEED_fig_6666666_304718_peg_659 or (SEED_fig_6666666_304718_peg_327 and SEED_fig_6666666_304718_peg_659) or (SEED_fig_6666666_304718_peg_3294 and SEED_fig_6666666_304718_peg_4336) | -
Fatty acid biosynthesis (n-C16:1) | 2 H+ + Malonyl-[acyl-carrier protein] + Myristoyl-ACP (n-C14:0ACP) + NADPH -> Acyl carrier protein + CO2 + H2O + Cis-hexadec-9-enoyl-[acyl-carrier protein] (n-C16:1) + NADP+ | cytosol | - | SEED_fig_6666666_304718_peg_659 or (SEED_fig_6666666_304718_peg_327 and SEED_fig_6666666_304718_peg_659) | -
KAS HP | 2 H+ + Malonyl-[acyl-carrier protein] + Myristoyl-ACP (n-C14:0ACP) + NADPH -> R-3-hydroxypalmitoyl-[acyl-carrier protein] + Acyl carrier protein + CO2 + NADP+ | cytosol | - | SEED_fig_6666666_304718_peg_659 or (SEED_fig_6666666_304718_peg_327 and SEED_fig_6666666_304718_peg_659) | -
Fatty acid biosynthesis (n-C14:1) | Dodecanoyl-ACP (n-C12:0ACP) + 2 H+ + Malonyl-[acyl-carrier protein] + NADPH -> Acyl carrier protein + CO2 + H2O + NADP+ + Cis-tetradec-7-enoyl-[acyl-carrier protein] (n-C14:1) | cytosol | - | SEED_fig_6666666_304718_peg_659 or (SEED_fig_6666666_304718_peg_327 and SEED_fig_6666666_304718_peg_659) | -
C180SN | Acetoacetyl-ACP + 23 H+ + 7 Malonyl-[acyl-carrier protein] + 16 NADPH -> 7 Acyl carrier protein + 7 CO2 + 8 H2O + 16 NADP+ + Octadecanoyl-ACP (n-C18:0ACP) | cytosol | - | SEED_fig_6666666_304718_peg_3294 and SEED_fig_6666666_304718_peg_4336 | -
B-ketoacyl synthetase (octadecanoate) | Acetyl-CoA + 23 H+ + 8 Malonyl-CoA + 16 NADPH -> 8 CO2 + 9 CoA + 7 H2O + 16 NADP+ + Octadecanoate (n-C18:0) | cytosol | 2.3.1.41 | (SEED_fig_6666666_304718_peg_2627 and SEED_fig_6666666_304718_peg_3294) or (SEED_fig_6666666_304718_peg_2627 and SEED_fig_6666666_304718_peg_3294 and SEED_fig_6666666_304718_peg_3390) | -
B-ketoacyl synthetase (n-C18:1) | Acetyl-CoA + 22 H+ + 8 Malonyl-CoA + 15 NADPH -> 8 CO2 + 9 CoA + 7 H2O + 15 NADP+ + Octadecenoate (n-C18:1) | cytosol | - | (SEED_fig_6666666_304718_peg_2627 and SEED_fig_6666666_304718_peg_3294) or (SEED_fig_6666666_304718_peg_2627 and SEED_fig_6666666_304718_peg_3294 and SEED_fig_6666666_304718_peg_3390) | -
B-ketoacyl synthetase (n-C16:1) | Acetyl-CoA + 19 H+ + 7 Malonyl-CoA + 13 NADPH -> 7 CO2 + 8 CoA + 6 H2O + Hexadecenoate (n-C16:1) + 13 NADP+ | cytosol | - | (SEED_fig_6666666_304718_peg_2627 and SEED_fig_6666666_304718_peg_3294) or (SEED_fig_6666666_304718_peg_2627 and SEED_fig_6666666_304718_peg_3294 and SEED_fig_6666666_304718_peg_3390) | -

Genes: SEED_fig_6666666_304718_peg_659, SEED_fig_6666666_304718_peg_327, SEED_fig_6666666_304718_peg_3294, SEED_fig_6666666_304718_peg_4336, SEED_fig_6666666_304718_peg_2627, SEED_fig_6666666_304718_peg_3390

Subsystem: Fatty acid synthesis